Pathway: Two-component system - Pseudomonas sp. W03
KEGG pathway pswo02020
Organism: Pseudomonas sp. W03 (Prokaryotes > Bacteria > other Gammaproteobacteria > Pseudomonas)
The steps and any description are KEGG's general ones. This genome's genes are matched to them by orthology.
Class: Environmental Information Processing > Signal transduction

## Interactions and regulation (reference wiring, genes placed by orthology)
  Key: -> activation, -| inhibition, => induced expression, =| repressed expression, --- binding, -+- dissociation, ..> indirect effect, -/- lost interaction, ... state change.
  Orthophosphate is linked to phoR (relation type not given)
  phoR -> phoB (phosphorylation)
  Nitrate/Nitrite is linked to SD196_21645 [narX] (relation type not given)
  SD196_21645 [narX] -> narL (phosphorylation)
  narL => SD196_21630 [narG]; narH; narJ; narI
  Magnesium cation is linked to SD196_09680 [phoQ] (relation type not given)
  SD196_09680 [phoQ] -> SD196_09675 [phoP] (phosphorylation)
  Polymyxin B is linked to SD196_09680 [phoQ] (relation type not given)
  Potassium cation is linked to SD196_25680 [envZ] (relation type not given)
  SD196_25680 [envZ] -> ompR (phosphorylation)
  SD196_09600 [rstB] -> SD196_09590 [rstA] (phosphorylation)
  creC -> creB (phosphorylation)
  SD196_19610 [cpxR] => SD196_06450 [degP]
  csrA => SD196_20225 [barA]
  SD196_20225 [barA] -> uvrY (phosphorylation)
  Copper is linked to SD196_13000 [cusS]/SD196_18010 [cusS] (relation type not given)
  SD196_13000 [cusS]/SD196_18010 [cusS] -> SD196_13005 [cusR]/SD196_18005 [cusR] (phosphorylation)
  SD196_13005 [cusR]/SD196_18005 [cusR] => SD196_12985 [cusC]; SD196_12970 [cusF]; SD196_12980 [cusB]; SD196_12975 [cusA]
  SD196_18965 [evgS] -> SD196_18970 [evgA] (phosphorylation)
  SD196_23200 [fimZ] => ampC
  L-Noradrenaline/L-Adrenaline -> SD196_17475 [qseC]/SD196_23415 [qseC]
  SD196_17475 [qseC]/SD196_23415 [qseC] -> SD196_17470 [qseB]/SD196_23410 [qseB] (phosphorylation)
  SD196_17470 [qseB]/SD196_23410 [qseB] => SD196_08805 [fliC]; fliA; motA/SD196_08995 [motA]
  Potassium cation -> SD196_10095 [kdpD]
  SD196_10095 [kdpD] -> SD196_10100 [kdpE] (phosphorylation)
  SD196_10100 [kdpE] => kdpA; kdpB; kdpC; kdpF
  SD196_06400 [tctE] -> SD196_06395 [tctD] (phosphorylation)
  SD196_06395 [tctD] => SD196_06375 [tctA]; SD196_06380 [tctB]; SD196_06385 [tctC]
  SD196_05685 [pprA] -> SD196_05670 [pprB] (phosphorylation)
  SD196_05670 [pprB] => SD196_03560 [fimD]; SD196_05620 [flp]; cpaB group (cpaB, tadZ, tadA, SD196_05630 [cpaC], SD196_05645 [tadB], SD196_05650 [tadC], SD196_05655 [tadD], SD196_05665 [tadG])
  Nitrogen is linked to glnL (relation type not given)
  glnL -> ntrC (phosphorylation)
  ntrC => glnA group (glnA, SD196_02500 [glnA], SD196_08710 [glnA], SD196_11880 [glnA], SD196_13540 [glnA], SD196_17565 [glnA], SD196_25940 [glnA], SD196_25950 [glnA], SD196_27110 [glnA])
  Succinate/(S)-Malate/L-Aspartate is linked to SD196_25495 [dctB]/SD196_27150 [dctB] (relation type not given)
  SD196_25495 [dctB]/SD196_27150 [dctB] -> dctD/SD196_27155 [dctD] (phosphorylation)
  dctD/SD196_27155 [dctD] => SD196_09690 [dctA]
  SD196_04545 [pilS] -> the complex of SD196_04540 [pilR] + SD196_05180 [rpoN] (phosphorylation)
  the complex of SD196_04540 [pilR] + SD196_05180 [rpoN] => SD196_04710 [pilA]/SD196_25575 [pilA]
  SD196_27510 [kinB] -> algB (phosphorylation)
  algB => algD
  L-Noradrenaline/L-Adrenaline is linked to SD196_17475 [qseC]/SD196_23415 [qseC] (relation type not given)
  the complex of SD196_01980 [pilJ] + SD196_01990 [chpA] + SD196_01975 [pilI] -> pilG; pilH (phosphorylation)
  the complex of SD196_00690 [cheA]/SD196_08985 [cheA] + SD196_02505 [aer] group (SD196_02505 [aer], SD196_17625 [aer], SD196_00700 [mcp], SD196_00785 [mcp], SD196_02060 [mcp], SD196_02065 [mcp], SD196_04795 [mcp], SD196_05610 [mcp], SD196_05615 [mcp], SD196_09425 [mcp], SD196_10300 [mcp], SD196_15305 [mcp], SD196_15855 [mcp], SD196_16470 [mcp], SD196_17940 [mcp], SD196_21580 [mcp], SD196_22260 [mcp], SD196_22665 [mcp], SD196_23960 [mcp]) + SD196_00685 [cheW]/SD196_09010 [cheW]/SD196_09015 [cheW] -> SD196_00695 [cheY]/SD196_08975 [cheY]; SD196_00660 [cheB]/SD196_08990 [cheB]; SD196_08740 [cheV]/SD196_18840 [cheV] (phosphorylation)
  SD196_00660 [cheB]/SD196_08990 [cheB] -| SD196_02505 [aer] group (demethylation)
  cheR/SD196_00670 [cheR] -> SD196_02505 [aer] group (methylation)
  the complex of SD196_20830 [wspA] + SD196_20825 [wspB]/SD196_20815 [wspD] + SD196_20810 [wspE] -> SD196_20800 [wspR]; SD196_20805 [wspF] (phosphorylation)
  SD196_20805 [wspF] -| SD196_20830 [wspA] (demethylation)
  SD196_20800 [wspR] is linked to 3',5'-Cyclic diGMP (relation type not given)
  SD196_01990 [chpA] -> SD196_01995 [chpB] (phosphorylation)
  SD196_01995 [chpB] -| SD196_01980 [pilJ] (demethylation)
  SD196_01985 [pilK] -> SD196_01980 [pilJ] (methylation)
  Fe-enterobactin is linked to SD196_20215 [pfeS] (relation type not given)
  SD196_20215 [pfeS] -> SD196_20220 [pfeR] (phosphorylation)
  SD196_20820 [wspC] -> SD196_20830 [wspA] (methylation)
  SD196_01315 [algZ] -> algR (phosphorylation)
  algR => algD
  SD196_08830 [flrA] => SD196_08835 [flrB]
  SD196_08835 [flrB] -> fleR (phosphorylation)
  SD196_05180 [rpoN] => SD196_08835 [flrB]
  SD196_05180 [rpoN] => SD196_04150 [aauS]
  SD196_04150 [aauS] -> SD196_04145 [aauR] (phosphorylation)
  SD196_04145 [aauR] => SD196_04160 [gltL]; SD196_04165 [gltK]; SD196_04170 [gltJ]; SD196_04175 [gltI]
  L-Glutamate is linked to SD196_04150 [aauS] (relation type not given)
  SD196_05020 [regB] -> SD196_05025 [regA] (phosphorylation)
  SD196_05025 [regA] => SD196_10365 [CYC]/SD196_15165 [CYC]/SD196_27065 [CYC]; petA; SD196_05340 [CYTB]; SD196_05345 [CYC1]; ccoN; ccoO; SD196_17650 [ccoQ]/SD196_17670 [ccoQ]; ccoP; SD196_23670 [cydA]; cydB
  SD196_18115 [sagS] -> SD196_08900 [hptB] (phosphorylation)
  SD196_08900 [hptB] -> SD196_08895 [hsbR] (phosphorylation)
  SD196_08895 [hsbR] -| SD196_08890 [hsbA] (phosphorylation)
  SD196_08890 [hsbA] -| flgM
  flgM -| fliA
  SD196_09990 [two-component system, sensor histidine kinase] -> SD196_08900 [hptB] (phosphorylation)
  nahK -> SD196_08900 [hptB] (phosphorylation)

## Genes
  phoR (SD196_26610): (GenBank) phosphate regulon sensor histidine kinase PhoR [K07636; EC 2.7.13.3]
  phoB (SD196_26605): (GenBank) phosphate regulon transcriptional regulator PhoB [K07657]
  SD196_15810: phosphate ABC transporter substrate-binding/OmpA family protein [K02040]
  pstS (SD196_26650): (GenBank) phosphate ABC transporter substrate-binding protein PstS [K02040]
  SD196_09680: ATP-binding protein [K07637; EC 2.7.13.3]
  SD196_09675: response regulator [K07660]
  SD196_25680: ATP-binding protein [K07638; EC 2.7.13.3]
  ompR (SD196_25685): (GenBank) two-component system response regulator OmpR [K07659]
  SD196_19610: response regulator transcription factor [K07662]
  SD196_09600: ATP-binding protein [K07639; EC 2.7.13.3]
  SD196_09590: response regulator [K07661]
  SD196_06450: DegQ family serine endoprotease [K04771; EC 3.4.21.107]
  creC (SD196_02270): (GenBank) two-component system sensor histidine kinase CreC [K07641; EC 2.7.13.3]
  creB (SD196_02265): (GenBank) two-component system response regulator CreB [K07663]
  SD196_10140: MdtA/MuxA family multidrug efflux RND transporter periplasmic adaptor subunit [K07799]
  SD196_10145: MdtB/MuxB family multidrug efflux RND transporter permease subunit [K07788]
  SD196_10150: multidrug efflux RND transporter permease subunit [K07789]
  arnB (SD196_04860): (GenBank) UDP-4-amino-4-deoxy-L-arabinose aminotransferase [K07806; EC 2.6.1.87]
  SD196_13000: heavy metal sensor histidine kinase [K07644; EC 2.7.13.3]
  SD196_18010: heavy metal sensor histidine kinase [K07644; EC 2.7.13.3]
  SD196_13005: heavy metal response regulator transcription factor [K07665]
  SD196_18005: heavy metal response regulator transcription factor [K07665]
  SD196_12985: TolC family protein [K07796]
  SD196_12970: copper-binding protein [K07810]
  SD196_12980: efflux RND transporter periplasmic adaptor subunit [K07798]
  SD196_12975: efflux RND transporter permease subunit [K07787]
  SD196_17475: ATP-binding protein [K07645; EC 2.7.13.3]
  SD196_23415: ATP-binding protein [K07645; EC 2.7.13.3]
  SD196_17470: response regulator [K07666]
  SD196_23410: response regulator [K07666]
  SD196_08805: flagellin [K02406]
  fliA (SD196_08970): (GenBank) RNA polymerase sigma factor FliA [K02405]
  SD196_08995: flagellar motor protein [K02556]
  motA (SD196_24450): (GenBank) flagellar motor stator protein MotA [K02556]
  SD196_10095: sensor histidine kinase KdpD [K07646; EC 2.7.13.3]
  SD196_10100: response regulator [K07667]
  kdpA (SD196_10080): (GenBank) potassium-transporting ATPase subunit KdpA [K01546]
  kdpB (SD196_10085): (GenBank) potassium-transporting ATPase subunit KdpB [K01547; EC 7.2.2.6]
  kdpC (SD196_10090): (GenBank) potassium-transporting ATPase subunit KdpC [K01548]
  kdpF (SD196_10075): (GenBank) K(+)-transporting ATPase subunit F [K01545]
  SD196_06400: sensor histidine kinase [K07649; EC 2.7.13.3]
  SD196_06395: response regulator [K07774]
  SD196_06375: tripartite tricarboxylate transporter permease [K07793]
  SD196_06380: tripartite tricarboxylate transporter TctB family protein [K07794]
  SD196_06385: tripartite tricarboxylate transporter substrate binding protein [K07795]
  SD196_00510: COX15/CtaA family protein [K02259; EC 1.17.99.9]
  dnaA (SD196_00005): (GenBank) chromosomal replication initiator protein DnaA [K02313]
  mprF (SD196_20265): (GenBank) bifunctional lysylphosphatidylglycerol flippase/synthetase MprF [K14205; EC 2.3.2.3]
  SD196_05815: OprD family porin [K18093; EC 3.4.21.-]
  SD196_07750: OprD family porin [K18093; EC 3.4.21.-]
  SD196_12950: OprD family porin [K18093; EC 3.4.21.-]
  SD196_21155: M15 family metallopeptidase [K08641; EC 3.4.13.22]
  SD196_23795: M15 family metallopeptidase [K08641; EC 3.4.13.22]
  SD196_20215: histidine kinase sensor domain-containing protein [K19609; EC 2.7.13.3]
  SD196_20220: response regulator transcription factor [K19610]
  SD196_01315: sensor histidine kinase [K08082; EC 2.7.13.3]
  algR (SD196_01320): (GenBank) alginate biosynthesis regulator AlgR [K08083]
  algD (SD196_21735): (GenBank) GDP-mannose 6-dehydrogenase [K00066; EC 1.1.1.132]
  SD196_21645: histidine kinase [K07673; EC 2.7.13.3]
  narL (SD196_21650): (GenBank) two-component system response regulator NarL [K07684]
  SD196_21630: nitrate reductase subunit alpha [K00370; EC 1.7.5.1, 1.7.99.-]
  narH (SD196_21625): (GenBank) nitrate reductase subunit beta [K00371; EC 1.7.5.1, 1.7.99.-]
  narI (SD196_21615): (GenBank) respiratory nitrate reductase subunit gamma [K00374; EC 1.7.5.1, 1.7.99.-]
  narJ (SD196_21620): (GenBank) nitrate reductase molybdenum cofactor assembly chaperone [K00373]
  SD196_18465: response regulator transcription factor [K07687]
  SD196_20225: ATP-binding protein [K07678; EC 2.7.13.3]
  uvrY (SD196_11355): (GenBank) UvrY/SirA/GacA family response regulator transcription factor [K07689]
  csrA (SD196_08625): (GenBank) carbon storage regulator CsrA [K03563]
  SD196_18965: transporter substrate-binding domain-containing protein [K07679; EC 2.7.13.3]
  SD196_18970: response regulator transcription factor [K07690]
  SD196_23200: response regulator transcription factor [K07688]
  ampC (SD196_17115): (GenBank) class C beta-lactamase [K01467; EC 3.5.2.6]
  SD196_05685: ATP-binding protein [K27076; EC 2.7.13.3]
  SD196_05670: response regulator transcription factor [K27077]
  SD196_03560: fimbria/pilus outer membrane usher protein [K07347]
  SD196_05620: Flp family type IVb pilin [K02651]
  cpaB (SD196_05625): (GenBank) Flp pilus assembly protein CpaB [K02279]
  SD196_05630: type II and III secretion system protein family protein [K02280]
  tadZ (SD196_05635): (GenBank) type 4b pilus Flp biogenesis protein TadZ [K02282]
  tadA (SD196_05640): (GenBank) type 4b pilus Flp biogenesis ATPase TadA [K02283; EC 7.4.2.8]
  SD196_05645: type II secretion system F family protein [K12510]
  SD196_05650: type II secretion system F family protein [K12511]
  SD196_05655: hypothetical protein [K27079]
  SD196_05665: pilus assembly protein TadG-related protein [K27080]
  SD196_20585: [protein-PII] uridylyltransferase [K00990; EC 2.7.7.59]
  glnL (SD196_25245): (GenBank) nitrogen regulation protein NR(II) [K07708; EC 2.7.13.3]
  ntrC (SD196_25250): (GenBank) two-component system response regulator NtrC [K07712]
  SD196_02500: glutamine synthetase family protein [K01915; EC 6.3.1.2]
  SD196_08710: glutamine synthetase family protein [K01915; EC 6.3.1.2]
  SD196_11880: glutamine synthetase family protein [K01915; EC 6.3.1.2]
  SD196_13540: glutamine synthetase family protein [K01915; EC 6.3.1.2]
  SD196_17565: glutamine synthetase family protein [K01915; EC 6.3.1.2]
  glnA (SD196_25225): (GenBank) glutamate--ammonia ligase [K01915; EC 6.3.1.2]
  SD196_25940: glutamine synthetase family protein [K01915; EC 6.3.1.2]
  SD196_25950: glutamine synthetase family protein [K01915; EC 6.3.1.2]
  SD196_27110: glutamine synthetase family protein [K01915; EC 6.3.1.2]
  SD196_23145: sigma-54 dependent transcriptional regulator [K07713]
  SD196_15090: TIGR00366 family protein [K02106]
  SD196_10565: acetyl-CoA C-acetyltransferase [K00626; EC 2.3.1.9]
  SD196_13345: thiolase family protein [K00626; EC 2.3.1.9]
  SD196_15095: acetyl-CoA C-acetyltransferase [K00626; EC 2.3.1.9]
  SD196_15840: acetyl-CoA C-acyltransferase [K00626; EC 2.3.1.9]
  SD196_22200: acetyl-CoA C-acyltransferase [K00626; EC 2.3.1.9]
  SD196_23735: acetyl-CoA C-acetyltransferase [K00626; EC 2.3.1.9]
  SD196_25495: sensor histidine kinase [K10125; EC 2.7.13.3]
  SD196_27150: ATP-binding protein [K10125; EC 2.7.13.3]
  dctD (SD196_25500): (GenBank) two-component system response regulator DctD [K10126]
  SD196_27155: sigma-54 dependent transcriptional regulator [K10126]
  SD196_09690: dicarboxylate/amino acid:cation symporter [K11103]
  SD196_04545: ATP-binding protein [K02668; EC 2.7.13.3]
  SD196_04540: sigma-54 dependent transcriptional regulator [K02667]
  SD196_05180: RNA polymerase factor sigma-54 [K03092]
  SD196_04710: pilin [K02650]
  SD196_25575: prepilin-type N-terminal cleavage/methylation domain-containing protein [K02650]
  SD196_27510: KinB sensor domain-containing domain [K11383; EC 2.7.13.3]
  algB (SD196_27505): (GenBank) sigma-54-dependent response regulator transcription factor AlgB [K11384]
  SD196_00670: CheR family methyltransferase [K00575; EC 2.1.1.80]
  cheR (SD196_08745): (GenBank) protein-glutamate O-methyltransferase CheR [K00575; EC 2.1.1.80]
  SD196_00700: methyl-accepting chemotaxis protein [K03406]
  SD196_00785: methyl-accepting chemotaxis protein [K03406]
  SD196_02060: methyl-accepting chemotaxis protein [K03406]
  SD196_02065: methyl-accepting chemotaxis protein [K03406]
  SD196_04795: methyl-accepting chemotaxis protein [K03406]
  SD196_05610: methyl-accepting chemotaxis protein [K03406]
  SD196_05615: methyl-accepting chemotaxis protein [K03406]
  SD196_09425: methyl-accepting chemotaxis protein [K03406]
  SD196_10300: methyl-accepting chemotaxis protein [K03406]
  SD196_15305: methyl-accepting chemotaxis protein [K03406]
  SD196_15855: methyl-accepting chemotaxis protein [K03406]
  SD196_16470: methyl-accepting chemotaxis protein [K03406]
  SD196_17940: methyl-accepting chemotaxis protein [K03406]
  SD196_21580: methyl-accepting chemotaxis protein [K03406]
  SD196_22260: methyl-accepting chemotaxis protein [K03406]
  SD196_22665: methyl-accepting chemotaxis protein [K03406]
  SD196_23960: methyl-accepting chemotaxis protein [K03406]
  SD196_02505: methyl-accepting chemotaxis protein [K03776]
  SD196_17625: PAS domain-containing methyl-accepting chemotaxis protein [K03776]
  SD196_00685: chemotaxis protein CheW [K03408]
  SD196_09010: CheW domain-containing protein [K03408]
  SD196_09015: chemotaxis protein CheW [K03408]
  SD196_00690: chemotaxis protein CheA [K03407; EC 2.7.13.3]
  SD196_08985: chemotaxis protein CheA [K03407; EC 2.7.13.3]
  SD196_00695: response regulator [K03413]
  SD196_08975: chemotaxis response regulator CheY [K03413]
  SD196_00660: chemotaxis response regulator protein-glutamate methylesterase [K03412; EC 3.1.1.61, 3.5.1.44]
  SD196_08990: chemotaxis response regulator protein-glutamate methylesterase [K03412; EC 3.1.1.61, 3.5.1.44]
  SD196_08740: chemotaxis protein CheV [K03415]
  SD196_18840: chemotaxis protein CheV [K03415]
  SD196_01985: CheR family methyltransferase [K02661]
  SD196_01980: methyl-accepting chemotaxis protein [K02660]
  SD196_01975: chemotaxis protein CheW [K02659]
  SD196_01990: Hpt domain-containing protein [K06596]
  pilG (SD196_01965): (GenBank) twitching motility response regulator PilG [K02657]
  pilH (SD196_01970): (GenBank) twitching motility response regulator PilH [K02658]
  SD196_01995: chemotaxis protein CheB [K06597]
  SD196_02000: chemotaxis protein CheW [K06598]
  SD196_20820: CheR family methyltransferase [K13486]
  SD196_20830: methyl-accepting chemotaxis protein [K13487]
  SD196_20825: chemotaxis protein CheW [K13488]
  SD196_20815: chemotaxis protein CheW [K13489]
  SD196_20810: hybrid sensor histidine kinase/response regulator [K13490]
  SD196_20805: chemotaxis response regulator protein-glutamate methylesterase [K13491; EC 3.1.1.61]
  SD196_20800: PleD family two-component system response regulator [K11444; EC 2.7.7.65]
  SD196_08830: sigma-54 dependent transcriptional regulator [K10941]
  SD196_08835: ATP-binding protein [K10942; EC 2.7.13.3]
  fleR (SD196_08840): (GenBank) sigma-54-dependent response regulator transcription factor FleR [K10943]
  SD196_04150: ATP-binding protein [K17060; EC 2.7.13.3]
  SD196_04145: sigma-54 dependent transcriptional regulator [K17061]
  SD196_04160: amino acid ABC transporter ATP-binding protein [K10004; EC 7.4.2.1]
  SD196_04165: ABC transporter permease subunit [K10002]
  SD196_04170: amino acid ABC transporter permease [K10003]
  SD196_04175: glutamate/aspartate ABC transporter substrate-binding protein [K10001]
  crp (SD196_02820): (GenBank) cAMP-activated global transcriptional regulator CRP [K10914]
  SD196_26115: Crp/Fnr family transcriptional regulator [K10914]
  glsB (SD196_12400): (GenBank) glutaminase B [K01425; EC 3.5.1.2]
  SD196_05020: ATP-binding protein [K15011; EC 2.7.13.3]
  SD196_05025: response regulator transcription factor [K15012]
  petA (SD196_05335): (GenBank) ubiquinol-cytochrome c reductase iron-sulfur subunit [K00411; EC 7.1.1.8]
  SD196_05340: cytochrome bc complex cytochrome b subunit [K00412]
  SD196_05345: cytochrome c1 [K00413]
  SD196_10365: cache domain-containing protein [K08738]
  SD196_15165: c-type cytochrome [K08738]
  SD196_27065: c-type cytochrome [K08738]
  ccoN (SD196_08395): (GenBank) cytochrome-c oxidase, cbb3-type subunit I [K00404; EC 7.1.1.9]
  ccoN (SD196_16995): (GenBank) cytochrome-c oxidase, cbb3-type subunit I [K00404; EC 7.1.1.9]
  ccoN (SD196_17640): (GenBank) cytochrome-c oxidase, cbb3-type subunit I [K00404; EC 7.1.1.9]
  ccoN (SD196_17660): (GenBank) cytochrome-c oxidase, cbb3-type subunit I [K00404; EC 7.1.1.9]
  ccoO (SD196_17645): (GenBank) cytochrome-c oxidase, cbb3-type subunit II [K00405]
  ccoO (SD196_17665): (GenBank) cytochrome-c oxidase, cbb3-type subunit II [K00405]
  SD196_17650: cbb3-type cytochrome c oxidase subunit 3 [K00407]
  SD196_17670: cbb3-type cytochrome c oxidase subunit 3 [K00407]
  ccoP (SD196_17655): (GenBank) cytochrome-c oxidase, cbb3-type subunit III [K00406]
  ccoP (SD196_17675): (GenBank) cytochrome-c oxidase, cbb3-type subunit III [K00406]
  SD196_23670: cytochrome ubiquinol oxidase subunit I [K00425; EC 7.1.1.7]
  cydB (SD196_23665): (GenBank) cytochrome d ubiquinol oxidase subunit II [K00426; EC 7.1.1.7]
  SD196_11135: TolC family outer membrane protein [K12340]
  SD196_18065: TolC family protein [K12340]
  SD196_24570: TolC family outer membrane protein [K12340]
  SD196_25975: polysaccharide biosynthesis/export family protein [K01991]
  SD196_18635: low molecular weight protein-tyrosine-phosphatase [K25307; EC 3.1.3.48]
  SD196_20670: low molecular weight protein-tyrosine-phosphatase [K25307; EC 3.1.3.48]
  SD196_26015: polysaccharide biosynthesis tyrosine autokinase [K16692; EC 2.7.10.3]
  wecB (SD196_25450): (GenBank) UDP-N-acetylglucosamine 2-epimerase (non-hydrolyzing) [K01791; EC 5.1.3.14]
  SD196_02310: RNA polymerase sigma factor [K23514]
  SD196_03210: sigma-70 family RNA polymerase sigma factor [K23514]
  SD196_00210: FecR family protein [K07165]
  SD196_02305: FecR family protein [K07165]
  SD196_03205: FecR family protein [K07165]
  SD196_11275: FecR domain-containing protein [K07165]
  SD196_18115: response regulator [K20973; EC 2.7.13.3]
  SD196_09990: ATP-binding protein [K20974; EC 2.7.13.3]
  nahK (SD196_14140): (GenBank) hybrid sensor histidine kinase/response regulator NahK/ErcS' [K20975; EC 2.7.13.3]
  SD196_08900: Hpt domain-containing protein [K20976]
  SD196_08895: SpoIIE family protein phosphatase [K20977]
  SD196_08890: STAS domain-containing protein [K20978]
  flgM (SD196_08730): (GenBank) flagellar biosynthesis anti-sigma factor FlgM [K02398]
